S36_minglc_871_04-11-2021 (andreas-wagner-uzh/community-assembly-2022): Reactions with no subsystem (part 3 of 3)
Organism: an organism or community that the file does not name
762 reactions.

478. rxn03609
   H2O + 2-Oxohex-trans-4-enoate <=> 4-Hydroxy-2-oxohexanoate  (cytosol)

479. ijo1366_ECOLI_251_PMPK
   ATP + 4ampm => ADP + 2mahmp  (cytosol)

480. ijo1366_ECOLI_734_GF6PTA
   L-Glutamine + D-fructose-6-phosphate => L-Glutamate + gam6p  (cytosol)

481. ijo1366_ECOLI_796_G6PDA
   H2O + gam6p => D-fructose-6-phosphate + NH3  (cytosol)

482. ECOLI_778_TALA
   C00281 + DL-Glyceraldehyde 3-phosphate <=> D-fructose-6-phosphate + D-Erythrose4-phosphate  (cytosol)

483. ADP:D-fructose-6-phosphate 1-phosphotransferase
   ADP + D-fructose-6-phosphate <=> AMP + D-fructose-1,6-bisphosphate  (cytosol)

484. ITP:D-hexose 6-phosphotransferase
   ITP + fru <=> D-fructose-6-phosphate + IDP  (cytosol)

485. ijo1366_ECOLI_1103_SBTPD
   NAD + sbt6p <=> NADH + H+ + D-fructose-6-phosphate  (cytosol)

486. ijo1366_ECOLI_728_TKT2
   D-Xylulose5-phosphate + D-Erythrose4-phosphate <=> D-fructose-6-phosphate + DL-Glyceraldehyde 3-phosphate  (cytosol)

487. ijo1366_ECOLI_689_TPI
   Glycerone-phosphate <=> DL-Glyceraldehyde 3-phosphate  (cytosol)

488. ECOLI_1132_TKT1
   ribose-5-phosphate + D-Xylulose5-phosphate <=> C00281 + DL-Glyceraldehyde 3-phosphate  (cytosol)

489. ECOLI_1141_S7PI
   C00281 => gmhep7p  (cytosol)

490. Transketolase
   ribose-5-phosphate + D-Xylulose5-phosphate <=> DL-Glyceraldehyde 3-phosphate + s7p  (cytosol)

491. Phosphofructokinase (s7p)
   ATP + s7p => ADP + H+ + s17bp  (cytosol)

492. ijo1366_R05645
   s7p => gmhep7p  (cytosol)

493. ITP:D-hexose 6-phosphotransferase
   ITP + D-Hexose <=> IDP + D-Hexose 6-phosphate  (cytosol)

494. ITP:D-hexose 6-phosphotransferase
   D-Glucose + ITP <=> D-glucose-6-phosphate + IDP  (cytosol)

495. ijo1366_ECOLI_785_G6PDH2r
   NADP + D-glucose-6-phosphate <=> NADPH + H+ + 6pgl  (cytosol)

496. ijo1366_ECOLI_280_PGL
   H2O + 6pgl => H+ + 6pgc  (cytosol)

497. ijo1366_ECOLI_279_GND
   NADP + 6pgc => NADPH + CO2 + ru5p-D  (cytosol)

498. ijo1366_ECOLI_1137_DB4PS
   ru5p-D => for + H+ + db4p  (cytosol)

499. ijo1366_ECOLI_261_RBFSa
   4r5au + db4p => 2 H2O + Phosphate + dmlz  (cytosol)

500. ijo1366_ECOLI_19_RBFSb
   2 dmlz => Riboflavin + 4r5au  (cytosol)

501. ijo1366_ECOLI_1133_RPI
   ribose-5-phosphate <=> ru5p-D  (cytosol)

502. ijo1366_ECOLI_1138_A5PISO
   ru5p-D <=> ara5p  (cytosol)

503. ijo1366_ECOLI_278_EDD
   6pgc => H2O + 2ddg6p  (cytosol)

504. ijo1366_ECOLI_128_EDA
   2ddg6p => Pyruvate + DL-Glyceraldehyde 3-phosphate  (cytosol)

505. ijo1366_ECOLI_775_PGMT
   Glucose-1-phosphate <=> D-glucose-6-phosphate  (cytosol)

506. ijo1366_ECOLI_784_G6PP
   H2O + D-glucose-6-phosphate => Phosphate + D-Glucose  (cytosol)

507. ijo1366_ECOLI_403_ADK4
   AMP + ITP <=> ADP + IDP  (cytosol)

508. ADP aminohydrolase
   H2O + ADP <=> NH3 + IDP  (cytosol)

509. ijo1366_ECOLI_726_E4PD
   H2O + NAD + D-Erythrose4-phosphate <=> NADH + 2 H+ + 4per  (cytosol)

510. ijo1366_ECOLI_258_PERD
   NAD + 4per <=> NADH + H+ + ohpb  (cytosol)

511. ijo1366_ECOLI_795_PGAMT
   gam1p <=> gam6p  (cytosol)

512. ijo1366_ECOLI_497_CTPS2
   H2O + ATP + L-Glutamine + UTP => ADP + Phosphate + L-Glutamate + CTP + 2 H+  (cytosol)

513. ijo1366_ECOLI_819_IG3PS
   L-Glutamine + prlp => L-Glutamate + H+ + eig3p + aicar  (cytosol)

514. ijo1366_ECOLI_729_IGPDH
   eig3p => H2O + imacp  (cytosol)

515. ijo1366_ECOLI_818_GLUPRT
   H2O + L-Glutamine + PRPP => PPi + L-Glutamate + 5-Phosphoribosylamine  (cytosol)

516. ijo1366_ECOLI_506_PRAGSr
   ATP + Glycine + 5-Phosphoribosylamine <=> ADP + Phosphate + H+ + gar  (cytosol)

517. ijo1366_ECOLI_620_ADCS
   L-Glutamine + chor => L-Glutamate + 4adcho  (cytosol)

518. ijo1366_ECOLI_249_ADCL
   4adcho => Pyruvate + H+ + 4abz  (cytosol)

519. ijo1366_ECOLI_548_ATPPRT
   ATP + PRPP => PPi + prbatp  (cytosol)

520. ijo1366_ECOLI_1009_PRATPP
   H2O + prbatp => PPi + H+ + prbamp  (cytosol)

521. ijo1366_ECOLI_1008_PRAMPC
   H2O + prbamp => prfp  (cytosol)

522. ijo1366_ECOLI_1126_PRMICI
   prfp <=> prlp  (cytosol)

523. ijo1366_ECOLI_426_ARGSL
   argsuc <=> L-Arginine + fum  (cytosol)

524. ijo1366_ECOLI_424_ARGDC
   L-Arginine + H+ => CO2 + agm  (cytosol)

525. ijo1366_ECOLI_436_ASPK
   ATP + L-Aspartate <=> ADP + 4-Phospho-L-aspartate  (cytosol)

526. ijo1366_ECOLI_444_ASAD
   NADP + Phosphate + aspsa <=> NADPH + H+ + 4-Phospho-L-aspartate  (cytosol)

527. ijo1366_ECOLI_437_ASPCT
   L-Aspartate + cbp => Phosphate + H+ + cbasp  (cytosol)

528. ijo1366_ECOLI_694_DHORTS
   H2O + dhor-S <=> H+ + cbasp  (cytosol)

529. ijo1366_ECOLI_432_ARGSS
   ATP + L-Aspartate + citr-L => PPi + AMP + H+ + argsuc  (cytosol)

530. ijo1366_ECOLI_440_ASP1DC
   L-Aspartate + H+ => CO2 + ala-B  (cytosol)

531. ijo1366_ECOLI_378_PANTS
   ATP + ala-B + pant-R => PPi + AMP + H+ + pnto-R  (cytosol)

532. ijo1366_ECOLI_545_PNTK
   ATP + pnto-R => ADP + H+ + 4-phosphopantothenate  (cytosol)

533. D-threonine acetaldehyde-lyase (glycine-forming)
   D-Threonine <=> Glycine + Acetaldehyde  (cytosol)

534. ijo1366_ECOLI_32_MTHFR2
   NADH + 2 H+ + 5-10-Methylenetetrahydrofolate => NAD + 5mthf  (cytosol)

535. ijo1366_ECOLI_274_METS
   Homocysteine + 5mthf => L-Methionine + H+ + Tetrahydrofolate  (cytosol)

536. ijo1366_ECOLI_1096_MTHFD
   NADP + 5-10-Methylenetetrahydrofolate <=> NADPH + methf  (cytosol)

537. ijo1366_R02300
   H2O + methf => H+ + 5-Formyltetrahydrofolate  (cytosol)

538. ijo1366_ECOLI_721_TMDS
   5-10-Methylenetetrahydrofolate + dump => dtmp + dhf  (cytosol)

539. ijo1366_ECOLI_476_DTMPK
   ATP + dtmp <=> ADP + dTDP  (cytosol)

540. ijo1366_ECOLI_475_NDPK4
   ATP + dTDP <=> ADP + TTP  (cytosol)

541. dTTP:alpha-D-galactose-1-phosphate thymidylyltransferase
   gal1p + TTP <=> PPi + dTDP-galactose  (cytosol)

542. dTDPglucose 4-epimerase
   dtdpglu <=> dTDP-galactose  (cytosol)

543. ijo1366_ECOLI_971_XAND
   H2O + NAD + xan => NADH + H+ + urate  (cytosol)

544. ECOLI_201_HACD7i
   NAD + 3hhdcoa => NADH + H+ + 3ohdcoa  (cytosol)

545. ijo1366_ECOLI_115_LPLIPAL2G161
   2-Acyl-sn-glycero-3-phosphoglycerol (n-C16:1) + H2O => H+ + Glycerophosphoglycerol + Hexadecenoate (n-C16:1)  (cytosol)

546. ijo1366_ECOLI_657_CYSTL
   H2O + (2R)-2-azaniumyl-4-{[(2R)-2-azaniumyl-2-carboxylatoethyl]sulfanyl}butanoate => Pyruvate + Homocysteine + NH3  (cytosol)

547. ijo1366_ECOLI_1045_HCYSMT2
   Homocysteine + mmet => 2 L-Methionine + H+  (cytosol)

548. ijo1366_ECOLI_1039_NTPP11
   H2O + xtp => PPi + H+ + xmp  (cytosol)

549. ijo1366_ECOLI_388_ALLK
   ATP + all-D => ADP + H+ + all6p  (cytosol)

550. ijo1366_ECOLI_862_GTPCI
   H2O + GTP => for + H+ + ahdt  (cytosol)

551. ijo1366_ECOLI_361_DNTPPA
   H2O + ahdt => PPi + H+ + dhpmp  (cytosol)

552. ijo1366_ECOLI_409_AGM4PA
   H2O + N-Acetyl-D-glucosamine(anhydrous)N-Acetylmuramyl-tetrapeptide => L-alanine-D-glutamate-meso-2,6-diaminoheptanedioate-D-alanine + N-Acetyl-D-glucosamine(anhydrous)N-Acetylmuramic acid  (cytosol)

553. ijo1366_ECOLI_311_NACODA
   H2O + acg5sa => Acetate + glu5sa  (cytosol)

554. ijo1366_ECOLI_341_ADNK1
   ATP + adn => ADP + AMP + H+  (cytosol)

555. Ferroxamine reductase
   rbflvrd + 2 Generic ferrioxamine-Fe-III => 2 Fe2+ + 2 H+ + Riboflavin + 2 feoxam-un  (cytosol)

556. ijo1366_ECOLI_525_NTPP6
   H2O + ATP => PPi + AMP + H+  (cytosol)

557. Mannose-1-phosphate guanylyltransferase (GDP)
   gdp + H+ + man1p => Phosphate + GDP-mannose  (cytosol)

558. ECOLI_805_GDPMNP
   H2O + GDP-mannose => 2 H+ + GMP + C03812  (cytosol)

559. ECOLI_800_MAN1PT2
   gdp + H+ + C03812 => Phosphate + GDP-mannose  (cytosol)

560. ECOLI_1089_PMANM
   C03812 <=> man6p  (cytosol)

561. Phosphomannomutase
   man1p <=> man6p  (cytosol)

562. ijo1366_ECOLI_959_MN6PP
   H2O + man6p => Phosphate + man  (cytosol)

563. ijo1366_ECOLI_539_HEX4
   ATP + man => ADP + H+ + man6p  (cytosol)

564. ECOLI_20_FE3HOXR2
   2 fe3hox + Reduced FMN => 2 Fe2+ + fmn + 2 H+ + 2 fe3hox-un  (cytosol)

565. ijo1366_ECOLI_486_FMNAT
   ATP + fmn + H+ => PPi + FAD  (cytosol)

566. ijo1366_ECOLI_494_NDPK1
   ATP + gdp <=> ADP + GTP  (cytosol)

567. L-Threonine racemase
   L-Threonine <=> D-Threonine  (cytosol)

568. ijo1366_ECOLI_353_HEPT4
   adphep-LD + Glucosyl-glucosyl-galactosyl-glucosyl-inner core oligosaccharide lipid A => ADP + H+ + Core oligosaccharide lipid A  (cytosol)

569. ditrans,tetracis-heptaprenyl-diphosphate:isopentenyl-diphosphateheptaprenylcistransferase
   ipdp + ditrans,tetracis-Heptaprenyl diphosphate <=> PPi + ditrans,pentacis-Octaprenyl diphosphate  (cytosol)

570. ditrans,pentacis-octaprenyl-diphosphate:isopentenyl-diphosphateoctaprenylcistransferase
   ipdp + ditrans,pentacis-Octaprenyl diphosphate <=> PPi + ditrans,hexacis-Nonaprenyl diphosphate  (cytosol)

571. trans-hexaprenyltranstransferase
   ipdp + all-trans-Hexaprenyl diphosphate => PPi + all-trans-Heptaprenyl diphosphate  (cytosol)

572. ijo1366_ECOLI_78_DAPE
   26dap-LL <=> 26dap-M  (cytosol)

573. ijo1366_ECOLI_80_DAPDC
   H+ + 26dap-M => CO2 + L-Lysine  (cytosol)

574. ijo1366_ECOLI_879_LYSDC
   L-Lysine + H+ => CO2 + 15dap  (cytosol)

575. ECOLI_237_KAT8
   3oodcoa + CoA => Acetyl-CoA + Palmitoyl-CoA  (cytosol)

576. hexadecanal:NAD+ oxidoreductase (CoA-acylating)
   NAD + CoA + Hexadecanal <=> NADH + H+ + Palmitoyl-CoA  (cytosol)

577. Arachidonate:CoA ligase (AMP-forming)
   ATP + CoA + Arachidonate <=> PPi + AMP + Arachidonyl-CoA  (cytosol)

578. ijo1366_ECOLI_863_NTP3
   H2O + GTP => Phosphate + gdp + H+  (cytosol)

579. Ring 1,2-phenylacetyl-CoA epoxidase (NADPH)
   NADPH + O2 + H+ + phaccoa => H2O + NADP + Ring 1,2-epoxyphenylacetyl-CoA  (cytosol)

580. Diacetylchitobiose-6-phosphate hydrolase
   H2O + Diacetylchitobiose-6-phosphate => N-Acetyl-D-glucosamine + acgam6p  (cytosol)

581. ijo1366_ECOLI_839_G3PD2
   NADP + Glycerol-3-phosphate <=> NADPH + H+ + Glycerone-phosphate  (cytosol)

582. Glycerone phosphate phosphohydrolase (alkaline optimum)
   H2O + Glycerone-phosphate <=> Phosphate + dha  (cytosol)

583. ijo1366_R07770
   ATP + lipoate => PPi + lipoamp  (cytosol)

584. Lipoyl-adenylate protein ligase
   lipoamp => AMP + Lipoate (protein bound)  (cytosol)

585. ijo1366_ECOLI_956_MLTG3
   H2O + Maltopentaose => D-Glucose + maltttr  (cytosol)

586. sn-Glycero-3-phosphocholine cholinephosphohydrolase
   H2O + g3pc <=> glyc + Phosphocholine  (cytosol)

587. ijo1366_ECOLI_833_ALCD19
   NADH + H+ + glyald <=> NAD + glyc  (cytosol)

588. ijo1366_ECOLI_1058_GLCTR1
   udpg + Inner core oligosaccharide lipid A (E coli) => udp + H+ + Glucosyl-inner core oligosaccharide lipid A  (cytosol)

589. Cobinamide adenyltransferase
   ATP + H+ + cbi <=> Triphosphate + adocbi  (cytosol)

590. Polyphosphate kinase
   ATP + PPi <=> ADP + Triphosphate  (cytosol)

591. ECOLI_449_CBIAT
   ATP + H+ + cbi <=> C03279 + adocbi  (cytosol)

592. ECOLI_1007_PPA2
   H2O + C03279 => Phosphate + PPi + H+  (cytosol)

593. ijo1366_ECOLI_29_SADH
   2 H2O + 2 H+ + N2-Succinyl-L-arginine => CO2 + 2 NH3 + N2-Succinyl-L-ornithine  (cytosol)

594. ijo1366_ECOLI_1018_FFSD
   H2O + suc6p => D-glucose-6-phosphate + fru  (cytosol)

595. ijo1366_ECOLI_982_FACOAE80
   H2O + occoa => CoA + H+ + octa  (cytosol)

596. ijo1366_ECOLI_1153_THRD_L
   L-Threonine => 2-Oxobutyrate + NH3  (cytosol)

597. rxn11621
   NADPH + O2 + H+ + 5-Cholestene <=> H2O + NADP + 5,6alpha-Epoxy-5alpha-cholestane  (cytosol)

598. ijo1366_ECOLI_3_PPBNGS
   2 5aop => 2 H2O + H+ + ppbng  (cytosol)

599. Aldehyde dehydrogenase (phenylacetaldehyde, NAD)
   H2O + NAD + pacald <=> NADH + 2 H+ + pac  (cytosol)

600. ATP diphosphohydrolase
   2 H2O + ATP <=> 2 Phosphate + AMP  (cytosol)

601. deoxycholate:FAD oxidoreductase (7alpha-dehydroxylating)
   H2O + FAD + Deoxycholate <=> Cholate + fadh2  (cytosol)

602. ijo1366_ECOLI_379_DAAD
   H2O + FAD + D-Alanine => Pyruvate + NH3 + fadh2  (cytosol)

603. Cyclic pyranopterin monophosphate synthase
   H2O + GTP => PPi + Cyclic pyranopterin monophosphate; C18239  (cytosol)

604. ijo1366_ECOLI_1017_FACOAE180
   H2O + stcoa => CoA + H+ + ocdca  (cytosol)

605. ijo1366_ECOLI_65_DHBD
   NAD + 23ddhb <=> NADH + H+ + 23dhb  (cytosol)

606. ijo1366_ECOLI_265_APRAUR
   NADPH + H+ + 5apru => NADP + 5aprbu  (cytosol)

607. ijo1366_ECOLI_264_PMDPHT
   H2O + 5aprbu => Phosphate + 4r5au  (cytosol)

608. D-Arabinose:NADP+ 1-oxidoreductase
   NADP + D-Arabinose <=> NADPH + H+ + D-Arabinono-1,4-lactone  (cytosol)

609. 1-Hydroxy-2-naphthoate:oxygen 1,2-oxidoreductase (decyclizing)
   O2 + 1-Hydroxy-2-naphthoate <=> trans-2'-Carboxybenzalpyruvate  (cytosol)

610. trans,trans,cis-geranylgeranyl-diphosphate:isopentenyl-diphosphategeranylgeranylcistransferase
   ipdp + trans,trans,cis-Geranylgeranyl diphosphate <=> PPi + ditrans,dicis-Pentaprenyl diphosphate  (cytosol)

611. Fe(III)hydroxamate reductase
   fadh2 + 2 fe3hox => FAD + 2 Fe2+ + 2 H+ + 2 fe3hox-un  (cytosol)

612. Ferroxamine reductase
   2 Generic ferrioxamine-Fe-III + Reduced FMN => 2 Fe2+ + fmn + 2 H+ + 2 feoxam-un  (cytosol)

613. R05659
   2-Inosose <=> H2O + D-2,3-Diketo 4-deoxy-epi-inositol  (cytosol)

614. ijo1366_ECOLI_660_CYTDH
   H2O + cytd => rib-D + csn  (cytosol)

615. ijo1366_ECOLI_923_OMPDC
   H+ + orot5p => CO2 + ump  (cytosol)

616. rxn03966
   O2 + adn <=> H2O2 + 5'-Dehydroadenosine  (cytosol)

617. ijo1366_ECOLI_187_ECOAH1
   3hbcoa <=> H2O + b2coa  (cytosol)

618. L-serine:NAD+ oxidoreductase (deaminating)
   H2O + NAD + L-Serine <=> NADH + NH3 + H+ + hpyr  (cytosol)

619. NADH:4-nitroquinoline-N-oxide oxidoreductase
   2 NADH + 2 H+ + 4-Nitroquinoline 1-oxide <=> H2O + 2 NAD + 4-Hydroxyaminoquinoline N-oxide  (cytosol)

620. ijo1366_ECOLI_624_CITL
   Citrate => Acetate + Oxaloacetate  (cytosol)

621. ijo1366_ECOLI_1094_METSOXR1
   trdrd + metsox-S-L => H2O + L-Methionine + trdox  (cytosol)

622. ijo1366_ECOLI_607_PSSA180
   L-Serine + CDP-1,2-dioctadecanoylglycerol => CMP + H+ + Phosphatidylserine (dioctadecanoyl, n-C18:0)  (cytosol)

623. ijo1366_ECOLI_815_GLCRD
   glcr => H2O + 5dh4dglc  (cytosol)

624. ijo1366_ECOLI_1006_PPA
   H2O + PPi => 2 Phosphate + H+  (cytosol)

625. ijo1366_ECOLI_969_SGSAD
   H2O + NAD + sucgsa => NADH + 2 H+ + sucglu  (cytosol)

626. ijo1366_ECOLI_71_DHAD2
   23dhmp => H2O + 3mop  (cytosol)

627. Valine:(S)-3-methyl-2-oxopentanoate aminotransferase
   L-Valine + 3mop <=> 3mob + L-Isoleucine  (cytosol)

628. ijo1366_ECOLI_477_NDPK6
   ATP + dudp <=> ADP + dutp  (cytosol)

629. ijo1366_ECOLI_723_DUTPDP
   H2O + dutp => PPi + H+ + dump  (cytosol)

630. ijo1366_ECOLI_720_NTD1
   H2O + dump => Phosphate + Deoxyuridine  (cytosol)

631. ijo1366_ECOLI_664_NTD6
   H2O + damp => Phosphate + dad-2  (cytosol)

632. ijo1366_ECOLI_179_IPPMIa
   3c2hmp <=> H2O + 2ippm  (cytosol)

633. 3-cis-2-trans-enoyl-CoA isomerase
   Octadecenoyl-CoA (n-C18:1CoA) <=> Trans-Octadec-2-enoyl-CoA  (cytosol)

634. CoA:NAD+ oxidoreductase
   NAD + 2 CoA <=> NADH + H+ + CoA-disulfide  (cytosol)

635. ijo1366_ECOLI_843_G3PD5
   Glycerol-3-phosphate + Q => Glycerone-phosphate + QH2  (cytosol)

636. 7,4'-dihydroxyflavone,NADPH:oxygen oxidoreductase
   2 NADPH + O2 + 2 H+ + 7,4'-Dihydroxyflavone => H2O + 2 NADP + 2,7,4'-Trihydroxyisoflavanone  (cytosol)

637. ijo1366_ECOLI_604_PSSA181
   L-Serine + CDP-1,2-dioctadec-11-enoylglycerol => CMP + H+ + Phosphatidylserine (dioctadec-11-enoyl, n-C18:1)  (cytosol)

638. ijo1366_ECOLI_562_PFK_2
   ATP + tag6p-D => ADP + H+ + D-Tagatose 1,6-biphosphate  (cytosol)

639. rxn01922
   2dhguln <=> H2O + 2-Dehydro-D-glucono-1,5-lactone  (cytosol)

640. Fe(III)hydroxamate reductase
   rbflvrd + 2 fe3hox => 2 Fe2+ + 2 H+ + Riboflavin + 2 fe3hox-un  (cytosol)

641. rxn02687
   NAD + (R)-Mandelate <=> NADH + H+ + Benzoylformate  (cytosol)

642. ijo1366_ECOLI_427_ASCBPL
   H2O + L-ascorbate-6-phosphate => 3-keto-L-gulonate-6-phosphate + H+  (cytosol)

643. ijo1366_ECOLI_74_DKGLCNR2x
   NADH + H+ + 25dkglcn => NAD + 5dglcn  (cytosol)

644. ijo1366_ECOLI_267_IDOND2
   NADPH + H+ + 5dglcn => NADP + idon-L  (cytosol)

645. ijo1366_ECOLI_266_IDOND
   NADH + H+ + 5dglcn <=> NAD + idon-L  (cytosol)

646. ijo1366_ECOLI_1091_MNNH
   mana => H2O + 2ddglcn  (cytosol)

647. Acylphosphatase (C18:1)
   H2O + Octadecanoyl-phosphate (n-C18:1) => Phosphate + 2 H+ + Octadecenoate (n-C18:1)  (cytosol)

648. Aerobactin reductase
   2 Aerobactin + Reduced FMN => 2 Fe2+ + fmn + 2 H+ + 2 Aerobactin minus Fe3  (cytosol)

649. ijo1366_ECOLI_1005_PPGPPDP
   H2O + ppgpp => PPi + gdp  (cytosol)

650. ijo1366_ECOLI_16_CPGNR1
   fadh2 + 2 cpgn => FAD + 2 Fe2+ + 2 H+ + 2 cpgn-un  (cytosol)

651. ijo1366_ECOLI_570_NDPK2
   ATP + udp <=> ADP + UTP  (cytosol)

652. ijo1366_ECOLI_260_PPCDC
   H+ + (R)-4'-Phosphopantothenoyl-L-cysteine => CO2 + pan4p  (cytosol)

653. ijo1366_ECOLI_521_PTPATi
   ATP + H+ + pan4p => PPi + dpcoa  (cytosol)

654. ijo1366_ECOLI_474_DPCOAK
   ATP + dpcoa => ADP + CoA + H+  (cytosol)

655. ijo1366_ECOLI_88_LPLIPAL2E141
   2-Acyl-sn-glycero-3-phosphoethanolamine (n-C14:1) + H2O => H+ + g3pe + Tetradecenoate (n-C14:1)  (cytosol)

656. ijo1366_ECOLI_891_NHFRBO
   NADH + H+ + 2 no => H2O + NAD + n2o  (cytosol)

657. (R,R)-Tartrate carboxy-lyase
   tartr-L <=> CO2 + glyc-R  (cytosol)

658. Glycerol-2-phosphate phosphatase
   H2O + Glycerol 2-phosphate; C02979 => Phosphate + glyc  (cytosol)

659. ijo1366_ECOLI_236_3OAR180
   3-Oxooctadecanoyl-[acyl-carrier protein] + NADPH + H+ <=> (R)-3-Hydroxyoctadecanoyl-[acyl-carrier protein] + NADP  (cytosol)

660. ijo1366_ECOLI_209_3HAD180
   (R)-3-Hydroxyoctadecanoyl-[acyl-carrier protein] => H2O + Trans-octadec-2-enoyl-[acyl-carrier protein]  (cytosol)

661. ijo1366_ECOLI_541_NADK
   ATP + NAD => NADP + ADP + H+  (cytosol)

662. ijo1366_ECOLI_579_ALDD4
   H2O + NAD + btal => NADH + 2 H+ + but  (cytosol)

663. ijo1366_ECOLI_614_DHPPD
   NAD + Cis-3-(3-carboxyethyl)-3,5-cyclohexadiene-1,2-diol => NADH + H+ + dhpppn  (cytosol)

664. ijo1366_ECOLI_698_HPPPNDO
   O2 + dhpppn => H+ + hkndd  (cytosol)

665. ijo1366_ECOLI_939_HKNDDH
   H2O + hkndd => Succinate + H+ + op4en  (cytosol)

666. ijo1366_ECOLI_520_NMNAT
   ATP + H+ + Nicotinamide ribonucleotide => NAD + PPi  (cytosol)

667. ijo1366_ECOLI_765_FDMO6
   O2 + Reduced FMN + Sulfoacetate => H2O + glx + fmn + H+ + Sulfite  (cytosol)

668. ECOLI_12_ARBTNR1
   fadh2 + 2 arbtn => FAD + 2 Fe2+ + 2 H+ + 2 Aerobactin minus Fe3  (cytosol)

669. ECOLI_27_FEOXAMR3
   rbflvrd + 2 Generic ferrioxamine-Fe-III => 2 Fe2+ + 2 H+ + Riboflavin + 2 feoxam-un  (cytosol)

670. ECOLI_227_KAT5
   CoA + 3oddcoa => Acetyl-CoA + Decanoyl-CoA  (cytosol)

671. ijo1366_ECOLI_995_PGPP120
   H2O + Phosphatidylglycerophosphate (didodecanoyl, n-C12:0) => Phosphate + Phosphatidylglycerol (didodecanoyl, n-C12:0)  (cytosol)

672. ijo1366_ECOLI_136_DPR
   NADPH + H+ + 2dhp => NADP + pant-R  (cytosol)

673. ijo1366_ECOLI_1100_NADTRHD
   NAD + NADPH => NADH + NADP  (cytosol)

674. ijo1366_ECOLI_178_IPMD
   NAD + 3c2hmp => NADH + H+ + 3c4mop  (cytosol)

675. ijo1366_ECOLI_180_OMCDC
   H+ + 3c4mop => CO2 + 4mop  (cytosol)

676. ijo1366_ECOLI_625_ACONTa
   Citrate <=> H2O + acon-C  (cytosol)

677. ijo1366_ECOLI_321_ACONTb
   H2O + acon-C <=> icit  (cytosol)

678. Stearoyl-CoA:malonyl-CoA C-acyltransferase (decarboxylating,
   2 NADPH + 2 H+ + Malonyl-CoA + stcoa <=> H2O + 2 NADP + CoA + CO2 + Icosanoyl-CoA  (cytosol)

679. Stearoyl-CoA:malonyl-CoA C-acyltransferase (decarboxylating,
   2 NADH + 2 H+ + Malonyl-CoA + stcoa <=> H2O + 2 NAD + CoA + CO2 + Icosanoyl-CoA  (cytosol)

680. L-Sorbose:oxygen 5-oxidoreductase
   O2 + L-Sorbose <=> H2O2 + 5-Dehydro-D-fructose  (cytosol)

681. ijo1366_ECOLI_816_GUI1
   glcur <=> fruur  (cytosol)

682. ijo1366_ECOLI_610_PSSA141
   L-Serine + CDP-1,2-ditetradec-7-enoylglycerol => CMP + H+ + Phosphatidylserine (ditetradec-7-enoyl, n-C14:1)  (cytosol)

683. ijo1366_ECOLI_155_MCITD
   2-Methylcitrate => H2O + cis-2-Methylaconitate  (cytosol)

684. 2-methylisocitrate dehydratase
   H2O + cis-2-Methylaconitate <=> micit  (cytosol)

685. ijo1366_ECOLI_5_ALAALAr
   ATP + 2 D-Alanine <=> ADP + Phosphate + H+ + alaala  (cytosol)

686. ijo1366_ECOLI_887_NADH10
   NADH + H+ + mql7 => NAD + Menaquinol  (cytosol)

687. 2-Methylpropanoyl-CoA CoA-carbonylmutase
   Isobutyryl-CoA <=> btcoa  (cytosol)

688. ijo1366_ECOLI_1080_ME2
   NADP + L-Malate => NADPH + CO2 + Pyruvate  (cytosol)

689. ijo1366_ECOLI_1027_TRE6PP
   H2O + tre6p => Phosphate + tre  (cytosol)

690. ijo1366_ECOLI_848_GLCP
   Phosphate + glycogen => Glucose-1-phosphate  (cytosol)

691. ijo1366_ECOLI_935_FACOAE161
   H2O + Hexadecenoyl-CoA (n-C16:1CoA) => CoA + H+ + Hexadecenoate (n-C16:1)  (cytosol)

692. ijo1366_ECOLI_407_AGM4PH
   H2O + N-Acetyl-D-glucosamine(anhydrous)N-Acetylmuramyl-tetrapeptide => N-Acetyl-D-glucosamine + 1,6-anhydrous-N-Acetylmuramyl-tetrapeptide  (cytosol)

693. ijo1366_ECOLI_413_AM4PA
   H2O + 1,6-anhydrous-N-Acetylmuramyl-tetrapeptide => L-alanine-D-glutamate-meso-2,6-diaminoheptanedioate-D-alanine + anhm  (cytosol)

694. (S)-3-(Imidazol-5-yl)lactate:NADP+ oxidoreductase
   NADP + (S)-3-(Imidazol-5-yl)lactate <=> NADPH + H+ + Imidazole pyruvate  (cytosol)

695. (S)-3-(Imidazol-5-yl)lactate:NAD+ oxidoreductase
   NAD + (S)-3-(Imidazol-5-yl)lactate <=> NADH + H+ + Imidazole pyruvate  (cytosol)

696. ijo1366_ECOLI_1048_UPP3S
   Hydroxymethylbilane => H2O + UroporphyrinogenIII  (cytosol)

697. ijo1366_ECOLI_39_UPPDC1
   4 H+ + UroporphyrinogenIII => 4 CO2 + cpppg3  (cytosol)

698. GTP:GTP guanylyltransferase
   2 GTP <=> PPi + gp4g  (cytosol)

699. 1,4-dihydroxy-2-napthoyl-CoA synthase
   H+ + sbzcoa => H2O + 14dhncoa  (cytosol)

700. ijo1366_ECOLI_391_ALLTAMH
   2 H2O + 2 H+ + alltt => CO2 + urdglyc + 2 NH3  (cytosol)

701. 3-oxo-5,6-dehydrosuberyl-CoA thiolase
   3-oxo-5,6-dehydrosuberyl-CoA + CoA => Acetyl-CoA + 23dhacoa  (cytosol)

702. sn-glycerol-3-phosphate:NADP+ 1-oxidoreductase
   NADP + Glycerol-3-phosphate <=> NADPH + H+ + Glyceraldehyde3-phosphate  (cytosol)

703. ijo1366_ECOLI_1083_AMALT3
   Maltose + Maltopentaose => D-Glucose + Maltohexaose  (cytosol)

704. ijo1366_ECOLI_1082_AMALT4
   Maltose + Maltohexaose => D-Glucose + Maltoheptaose  (cytosol)

705. ijo1366_ECOLI_954_MLTG5
   H2O + Maltoheptaose => D-Glucose + Maltohexaose  (cytosol)

706. ijo1366_ECOLI_790_GALCTD
   galct-D => H2O + 5dh4dglc  (cytosol)

707. ijo1366_ECOLI_124_AOBUTDs
   H+ + 2aobut => CO2 + aact  (cytosol)

708. ijo1366_ECOLI_284_AACTOOR
   H2O + O2 + aact => H2O2 + mthgxl + NH3  (cytosol)

709. ijo1366_ECOLI_964_GLYOX3
   H2O + mthgxl => H+ + lac-D  (cytosol)

710. ijo1366_ECOLI_1065_LDH_D2
   lac-D + Q => Pyruvate + QH2  (cytosol)

711. lactaldehyde:NADP+ oxidoreductase
   NADP + Lactaldehyde <=> NADPH + H+ + mthgxl  (cytosol)

712. ijo1366_ECOLI_517_SADT2
   H2O + ATP + GTP + Sulfate => Phosphate + PPi + gdp + APS  (cytosol)

713. ijo1366_ECOLI_172_PGM
   2pg <=> 3pg  (cytosol)

714. ijo1366_ECOLI_877_LCARR
   NADH + H+ + lald-D <=> NAD + 12ppd-R  (cytosol)

715. ECOLI_234_KAT3
   CoA + 3oocoa => Acetyl-CoA + hxcoa  (cytosol)

716. ijo1366_ECOLI_629_CMPN
   H2O + CMP => ribose-5-phosphate + csn  (cytosol)

717. Ethanolamine:oxygen oxidoreductase (deaminating)
   H2O + O2 + etha <=> NH3 + H2O2 + gcald  (cytosol)

718. Dihydroneopterin aldolase reversible
   dhnpt <=> 6-hydroxymethyl dihydropterin + gcald  (cytosol)

719. ijo1366_ECOLI_277_HPPK2
   6-hydroxymethyl dihydropterin + ATP => 6-hydroxymethyl-dihydropterin pyrophosphate + AMP + H+  (cytosol)

720. D-Mannonate:NADP+ 6-oxidoreductase
   NADP + mana <=> NADPH + H+ + D-Mannuronate  (cytosol)

721. ijo1366_ECOLI_632_HCO3E
   H2O + CO2 <=> H+ + hco3  (cytosol)

722. ijo1366_ECOLI_653_CYNTAH
   3 H+ + hco3 + cynt => 2 CO2 + NH3  (cytosol)

723. ijo1366_ECOLI_791_GALCTND
   galctn-D => H2O + 2dh3dgal  (cytosol)

724. 3beta-Hydroxyandrost-5-en-17-one acetaldehyde-lyase
   NADPH + O2 + H+ + 17alpha-Hydroxypregnenolone => H2O + NADP + Acetate + DHA  (cytosol)

725. ijo1366_ECOLI_731_ETHAAL
   etha => Acetaldehyde + NH3  (cytosol)

726. ijo1366_ECOLI_406_AGM3PA
   H2O + N-Acetyl-D-glucosamine(anhydrous)N-Acetylmuramyl-tripeptide => L-alanine-D-glutamate-meso-2,6-diaminoheptanedioate + N-Acetyl-D-glucosamine(anhydrous)N-Acetylmuramic acid  (cytosol)

727. (R)-Acetoin:NAD+ oxidoreductase
   NADP + (-)-acetoin <=> NADPH + H+ + DTYL  (cytosol)

728. ijo1366_ECOLI_961_GALS3
   H2O + melib => D-Glucose + gal  (cytosol)

729. ijo1366_ECOLI_492_GALKr
   ATP + gal <=> ADP + H+ + gal1p  (cytosol)

730. Cinchoninone:NADPH oxidoreductase (epimerizing)
   NADPH + H+ + Cinchoninone <=> NADP + Cinchonidine  (cytosol)

731. ECOLI_1097_MME
   L-methylmalonyl-CoA <=> mmcoa-S  (cytosol)

732. 3beta-hydroxy-4beta-methyl-5alpha-cholest-7-ene-4alpha-
   NADP + 3beta-Hydroxy-4beta-methyl-5alpha-cholest-7-ene-4alpha-carboxylate <=> NADPH + CO2 + H+ + 4alpha-Methyl-5alpha-cholest-7-en-3-one  (cytosol)

733. 3'-Phosphoadenylylsulfate:phenol sulfotransferase
   3-phosphoadenylylsulfate + Phenol => Adenosine 3-5-bisphosphate + Arylsulfate  (cytosol)

734. ijo1366_ECOLI_993_BPNT
   H2O + Adenosine 3-5-bisphosphate => Phosphate + AMP  (cytosol)

735. Acyl-phosphate:glycerol-3-phosphate acyltransferase (C18:1)
   Glycerol-3-phosphate + Octadecanoyl-phosphate (n-C18:1) => 1-octadec-11-enoyl-sn-glycerol 3-phosphate + Phosphate + H+  (cytosol)

736. 1,2,3-Trihydroxybenzene:oxygen 1,2-oxidoreductase (decyclizing)
   O2 + Pyrogallol <=> 4-Oxalocrotonate  (cytosol)

737. ECOLI_968_ALDD19x
   H2O + NAD + pacald => NADH + 2 H+ + pac  (cytosol)

738. 4-Carboxy-4-hydroxy-2-oxoadipate hydro-lyase
   4-Carboxy-4-hydroxy-2-oxoadipate <=> H2O + 4-Carboxy-2-oxo-3-hexenedioate  (cytosol)

739. choline oxidase
   H2O + 2 O2 + chol <=> 2 H2O2 + H+ + glyb  (cytosol)

740. ijo1366_ECOLI_867_GSPMDA
   H2O + Glutathionylspermidine => GSH + Spermidine  (cytosol)

741. glutathione:NADP+ oxidoreductase (CoA-acylating)
   NADP + CoA + GSH <=> NADPH + H+ + CoA-glutathione  (cytosol)

742. ijo1366_R00274
   H2O2 + 2 GSH => 2 H2O + gthox  (cytosol)

743. ijo1366_ECOLI_858_GTHOr
   NADPH + H+ + gthox <=> NADP + 2 GSH  (cytosol)

744. glutathione:NAD+ oxidoreductase
   NAD + 2 GSH <=> NADH + H+ + gthox  (cytosol)

745. Nucleoside:oxygen 5'-oxidoreductase (H2O2-forming)
   H2O + 2 O2 + adn <=> 2 H2O2 + 9-Riburonosyladenine  (cytosol)

746. Aromatic alcohol:NAD+ oxidoreductase
   NADP + Phenylcarbinol <=> NADPH + H+ + Benzaldehyde  (cytosol)

747. ijo1366_ECOLI_926_PSD140
   H+ + Phosphatidylserine (ditetradecanoyl, n-C14:0) => CO2 + Phosphatidylethanolamine (ditetradecanoyl, n-C14:0)  (cytosol)

748. ijo1366_ECOLI_1026_TRE6PH
   H2O + tre6p => D-Glucose + D-glucose-6-phosphate  (cytosol)

749. ijo1366_ECOLI_319_ACM6PH
   H2O + N-acetylmuramate 6-phosphate => lac-D + acgam6p  (cytosol)

750. ijo1366_ECOLI_1076_MALDDH
   NAD + mal-D => NADH + CO2 + Pyruvate  (cytosol)

751. ijo1366_ECOLI_454_CBMKr
   ATP + CO2 + NH3 <=> ADP + 2 H+ + cbp  (cytosol)

752. ijo1366_ECOLI_1129_FRULYSE
   Psicoselysine <=> Fructoselysine  (cytosol)

753. ijo1366_ECOLI_496_GNK
   ATP + glcn => ADP + H+ + 6pgc  (cytosol)

754. Malonic semialdehyde reductase
   NADPH + H+ + 3-Oxopropanoate => NADP + 3hpp  (cytosol)

755. ECOLI_705_DKMPPD
   H2O + O2 + 2,3-diketo-5-methylthio-1-phosphopentane => 2kmb + Phosphate + for + 2 H+  (cytosol)

756. ijo1366_ECOLI_94_LPLIPAL2E161
   2-Acyl-sn-glycero-3-phosphoethanolamine (n-C16:1) + H2O => H+ + g3pe + Hexadecenoate (n-C16:1)  (cytosol)

757. ijo1366_ECOLI_310_ALR4x
   NADH + H+ + acetol => NAD + 12ppd-R  (cytosol)

758. ijo1366_ECOLI_69_DHAD1
   23dhmb => H2O + 3mob  (cytosol)

759. SUF Cysteine desulfuration
   L-Cysteine + SufSE sulfur acceptor complex => L-Alanine + SufSE with bound sulfur  (cytosol)

760. SUF [2Fe-2S] regeneration
   [2Fe-1S] desulfurated iron-sulfur cluster + H2O + ATP + SufBCD scaffold complex + SufSE with bound sulfur => ADP + Phosphate + 5 H+ + SufBCD with bound [2Fe-2S] cluster + SufSE sulfur acceptor complex  (cytosol)

761. ijo1366_ECOLI_636_CRNCBCT
   crn + Crotonobetainyl-CoA <=> 4-(Trimethylammonio)but-2-enoate + L-Carnitinyl-CoA  (cytosol)

762. ijo1366_ECOLI_638_CRNCDH
   L-Carnitinyl-CoA <=> H2O + Crotonobetainyl-CoA  (cytosol)